KBase model GCF_000236685.1: Starch and sucrose metabolism
Organism: Sphaerochaeta pleomorpha str. Grapes
12 reactions and 13 genes.
The model file names no subsystems; reactions are grouped by the subsystem or pathway that their identifiers have in BiGG, VMH, KEGG or MetaCyc, so a group may be only a fragment of its pathway.

reaction | equation | compartment | EC | gene rule | PMID
maltose glucohydrolase | H2O + Maltose -> 2 D-Glucose | cytosol | 3.2.1.20 | SPIGRAPES_RS02870 or SPIGRAPES_RS03455 | -
Amylomaltase (maltotetraose) | Maltose + Maltotetraose <-> D-Glucose + Maltopentaose | cytosol | 2.4.1.25, 2.4.1.8, 3.2.1.20 | SPIGRAPES_RS06155 | -
alpha,alpha-Trehalose:orthophosphate beta-D-glucosyltransferase | Phosphate + TRHL <-> D-Glucose + beta-D-Glucose 1-phosphate | cytosol | 2.4.1.64 | SPIGRAPES_RS04825 and SPIGRAPES_RS07210 | -
Maltose:phosphate 1-beta-D-glucosyltransferase | Phosphate + Maltose <-> D-Glucose + beta-D-Glucose 1-phosphate | cytosol | 2.4.1.8 | SPIGRAPES_RS04825 and SPIGRAPES_RS07210 | -
Amylomaltase (maltopentaose) | Maltose + Maltopentaose <-> D-Glucose + Maltohexaose | cytosol | 2.4.1.25, 2.4.1.8, 3.2.1.20 | SPIGRAPES_RS06155 | -
Amylomaltase (maltotriose) | Maltose + Amylotriose <-> D-Glucose + Maltotetraose | cytosol | 2.4.1.25, 2.4.1.8, 3.2.1.20 | SPIGRAPES_RS06155 | -
alpha,alpha-Trehalose glucohydrolase | H2O + TRHL <-> 2 D-Glucose | cytosol | 3.2.1.28 | SPIGRAPES_RS09660 | -
beta-D-Glucose 1-phosphate 1,6-phosphomutase | beta-D-Glucose 1-phosphate <-> beta-D-Glucose 6-phosphate | cytosol | 5.4.2.6 | SPIGRAPES_RS03345 | -
cellobiose glucohydrolase | H2O + CELB -> 2 beta-D-Glucose | cytosol | 3.2.1.21 | SPIGRAPES_RS03470 and SPIGRAPES_RS06065 and SPIGRAPES_RS08430 | -
cellobiose glucohydrolase | H2O + CELB -> 2 D-Glucose | cytosol | 3.2.1.21, 3.2.1.74 | SPIGRAPES_RS03470 and SPIGRAPES_RS06065 and SPIGRAPES_RS08430 | -
sucrose:phosphate alpha-D-glucosyltransferase | Phosphate + Sucrose <-> D-Fructose + Glucose-1-phosphate | cytosol | 2.4.1.7 | SPIGRAPES_RS01565 and SPIGRAPES_RS09125 | -
ATP:alpha-D-glucose-1-phosphate adenylyltransferase | ATP + Glucose-1-phosphate <-> PPi + ADPglucose | cytosol | 2.7.7.27 | SPIGRAPES_RS15260 | -

Genes: SPIGRAPES_RS02870, SPIGRAPES_RS03455, SPIGRAPES_RS06155, SPIGRAPES_RS15260, SPIGRAPES_RS04825, SPIGRAPES_RS07210, SPIGRAPES_RS03470, SPIGRAPES_RS06065, SPIGRAPES_RS08430, SPIGRAPES_RS03345, SPIGRAPES_RS09660, SPIGRAPES_RS01565, SPIGRAPES_RS09125